De Novo Triacylglycerol Biosynthesis TG(i-21:0/21:0/20:0) (PW166234)

Organism: Bos taurus
Category: Metabolic
Propagated by homology from PW041911

Reactions among these elements
1. Dihydroxyacetone phosphate + NADH => Glycerol 3-phosphate + NAD; enzyme: Glycerol-3-phosphate dehydrogenase [NAD(+)], cytoplasmic (GPD1)
2. Isoheneicosanoyl-CoA + Glycerol 3-phosphate => Coenzyme A + LysoPA(i-21:0/0:0); enzyme: Glycerol-3-phosphate acyltransferase (GNPAT)
3. LysoPA(i-21:0/0:0) + Heneicosanoyl-CoA => Coenzyme A + PA(i-21:0/21:0); enzyme: 1-Acyl-sn-glycerol-3-phosphate acyltransferase
4. PA(i-21:0/21:0) + Water => DG(i-21:0/21:0/0:0) + Phosphate; enzyme: Phosphatidate phosphatase
5. DG(i-21:0/21:0/0:0) + Eicosanoyl-CoA => TG(i-21:0/21:0/20:0) + Coenzyme A; enzyme: Diacylglycerol O-acyltransferase

Proteins
Glycerol-3-phosphate dehydrogenase [NAD(+)], cytoplasmic (GPD1, Q5EA88)

Metabolites
Coenzyme A; DG(i-21:0/21:0/0:0); Dihydroxyacetone phosphate; Eicosanoyl-CoA; Glycerol 3-phosphate; Heneicosanoyl-CoA; Hydrogen Ion; Isoheneicosanoyl-CoA; LysoPA(i-21:0/0:0); NAD; NADH; PA(i-21:0/21:0); Phosphate; TG(i-21:0/21:0/20:0); Water

Description
A triglyceride (TG, triacylglycerol, TAG, or triacylglyceride) is an ester derived from glycerol and three fatty acids. Triglycerides are the main constituents of body fat in humans and other animals, as well as vegetable fat. They are also present in the blood to enable the bidirectional transference of adipose fat and blood glucose from the liver, and are a major component of human skin oils. (Wikipedia) De novo biosynthesis of triglycerides is also known as the phosphatidic acid pathway, and it is mainly associated with the liver and adipose tissue. All membrane-localized enzymes are coloured dark green in the image. First, dihydroxyacetone phosphate (or glycerone phosphate) from glycolysis is used by the cytosolic enzyme glycerol-3-phosphate dehydrogenase [NAD(+)] to synthesize sn-glycerol 3-phosphate. Second, the mitochondrial outer membrane enzyme glycerol-3-phosphate acyltransferase esterifies an acyl-group to the sn-1 position of sn-glycerol 3-phosphate to form 1-acyl-sn-glycerol 3-phosphate (lysophosphatidic acid or LPA). The next three steps are localized to the endoplasmic reticulum membrane. The enzyme 1-acyl-sn-glycerol-3-phosphate acyltransferase converts LPA into phosphatidic acid (1,2-diacyl-sn-glycerol 3-phosphate) by esterifying an acyl-group to the sn-2 position of the glycerol backbone. Next, magnesium-dependent phosphatidate phosphatase catalyzes the conversion of phosphatidic acid into diacylglycerol. Last, the enzyme diacylglycerol O-acyltransferase synthesizes triacylglycerol from diacylglycerol and a fatty acyl-CoA.